Purine catabolism in an organism or community that the file does not name
Subsystem of Skeletal Muscle ['T1(81429)'] (ACabbia/tissueModels-distance), a genome-scale metabolic model of an organism or community that the file does not name. It holds 7 reactions and 13 genes.
The model file names no subsystems; reactions are grouped by the subsystem or pathway that their identifiers have in BiGG, VMH, KEGG or MetaCyc, so a group may be only a fragment of its pathway.

reaction | equation | compartment | EC | gene rule | PMID
r0009: Pyrophosphate phosphohydrolase EC:3.6.1.1 | H2O + diphosphate(3-) => H+ + 2 phosphate | peroxisome | 3.6.1.1 | HGNC:28883 or HGNC:30042 or HGNC:9226 | -
r0047: Adenosine 5-monophosphate phosphohydrolase Purine metabolism EC:3.1.3.5 | AMP(2-) + H2O => adenosine + phosphate | mitochondrion | 3.1.3.5 | HGNC:15769 or HGNC:17144 or HGNC:17818 or HGNC:17820 or HGNC:17819 or HGNC:38831 or HGNC:8021 or HGNC:8022 | -
r0051: AMP:pyrophosphate phosphoribosyltransferase Purine metabolism EC:2.4.2.7 | AMP(2-) + diphosphate(3-) <=> adenine + 5-O-phosphonato-alpha-D-ribofuranosyl diphosphate(5-) | extracellular space | 2.4.2.7, 2.4.2.8 | HGNC:626 | -
r0119: Guanosine 5-triphosphate pyrophosphohydrolase Purine metabolism EC:3.6.1.19 | GTP(4-) + H2O => GMP(2-) + H+ + diphosphate(3-) | cytoplasm | - | HGNC:6176 | -
r0812: Mitochondrial Carrier (MC) TCDB:2.A.29.20.1 | AMP(2-) [peroxisome] + ATP(4-) [cytoplasm] <=> AMP(2-) [cytoplasm] + ATP(4-) [peroxisome] | several | - | - | -
r0860: Utilized transport | ADP(3-) [cytoplasm] + ATP(4-) [peroxisome] <=> ADP(3-) [peroxisome] + ATP(4-) [cytoplasm] | several | 2.7.4.6 | - | -
r0853: Facilitated diffusion | ATP(4-) [cytoplasm] + phosphate [mitochondrion] => ATP(4-) [mitochondrion] + phosphate [cytoplasm] | several | - | - | -

Genes: HGNC:28883, HGNC:30042, HGNC:9226, HGNC:15769, HGNC:17144, HGNC:17818, HGNC:17820, HGNC:17819, HGNC:38831, HGNC:8021, HGNC:8022, HGNC:626, HGNC:6176